One subsystem of AGORA2 Stenotrophomonas maltophilia R551 3, a genome-scale metabolic model of Stenotrophomonas maltophilia R551 3, version 2.01: 11 reactions and 14 genes.

reaction | equation | compartment | EC | gene rule | PMID
4-amino-5-hydroxymethyl-2-methylpyrimidine synthetase | 5-amino-1-(5-phospho-D-ribosyl)imidazole + H2O -> 4-Amino-5-hydroxymethyl-2-methylpyrimidine + glycolaldehyde + 0.5 O2 + phosphate | cytosol | - | SMAL_RS16900 | -
hydroxymethylpyrimidine kinase (ATP) | 4-Amino-5-hydroxymethyl-2-methylpyrimidine + ATP -> 4-Amino-2-methyl-5-phosphomethylpyrimidine + ADP + H+ | cytosol | 2.7.1.49 | SMAL_RS07765 | -
phosphomethylpyrimidine kinase | 4-Amino-2-methyl-5-phosphomethylpyrimidine + ATP -> 2-Methyl-4-amino-5-hydroxymethylpyrimidine diphosphate + ADP | cytosol | 2.7.4.7 | 391008.4.1532_18.peg | -
thiamine-phosphate diphosphorylase | 2-Methyl-4-amino-5-hydroxymethylpyrimidine diphosphate + 4-Methyl-5-(2-phosphoethyl)-thiazole + H+ -> Diphosphate + Thiamin monophosphate | cytosol | 2.5.1.3 | SMAL_RS16710 | -
Thiamin Phosphatase | H2O + Thiamin monophosphate -> phosphate + Thiamin | cytosol | 3.1.3.1, 3.1.3.100, 3.1.3.2 | WP_006386900.1 | -
thiamine-phosphate kinase | ATP + Thiamin monophosphate -> ADP + Thiamine diphosphate | cytosol | 2.7.4.16 | SMAL_RS02985 or WP_004143456.1 | -
Thiamine-phosphate diphosphorylase | 2-Methyl-4-amino-5-hydroxymethylpyrimidine diphosphate + 4-Methyl-5-[2-(phosphonooxy)ethyl]-1,3-thiazole-2-carboxylate + 2 H+ <-> CO2 + Diphosphate + Thiamin monophosphate | cytosol | - | 391008.4.3312_5.peg | -
4-amino-2-methyl-5-phosphomethylpyrimidine synthetase | 5-amino-1-(5-phospho-D-ribosyl)imidazole + H2O + NAD+ -> 4-Amino-2-methyl-5-phosphomethylpyrimidine + 2 Formate + 3 H+ + NADH | cytosol | - | - | -
4-amino-2-methyl-5-phosphomethylpyrimidine synthetase | 5-amino-1-(5-phospho-D-ribosyl)imidazole + S-Adenosyl-L-methionine -> 4-Amino-2-methyl-5-phosphomethylpyrimidine + carbon monoxide + 5-Deoxyadenosine + Formate + 2 H+ + L-methionine | cytosol | - | 391008.4.3351_16.peg | -
Thiazole synthase | 1-deoxy-D-xylulose 5-phosphate + Iminoglycine + Thiocarboxy-[ThiS protein] <-> 2-[(2R,5Z)-2-Carboxy-4-methylthiazol-5(2H)-ylidene]ethyl phosphate + 2 H2O + H+ + [ThiS protein] | cytosol | - | 391008.4.3214.peg | -
thiazole phosphate synthesis | ATP + L-cysteine + 1-deoxy-D-xylulose 5-phosphate + L-tyrosine -> 4-Hydroxy-benzyl alcohol + 4-Methyl-5-(2-phosphoethyl)-thiazole + L-alanine + AMP + CO2 + H2O + H+ + Diphosphate | cytosol | - | unknown gene and (SMAL_RS19295 or WP_012510319.1) and SMAL_RS16215 and SMAL_RS16220 and unknown genes | -

Subsystem: Thiamine metabolism